Exchange and demand reactions in Saccharomyces cerevisiae S288C
Subsystem of ymn (TelmaAfonso/DeYeast), a genome-scale metabolic model of Saccharomyces cerevisiae S288C. It holds 165 reactions.

Boundary reactions, extracellular, leaves the system: guanosine; hexadecanal; glutathione disulfide; glutathione; glycerol; gamma-aminobutyrate; glyoxylate; guanine; L-glycine; glycolaldehyde; isobutyl acetate; isobutanol; isoamylol; isoamyl acetate; L-arabinose; L-arginine; L-alanine; L-arabinitol; isobutyraldehyde; indol-3-ylacetaldehyde; hypoxanthine; inosine; L-aspartate; L-asparagine; L-cysteine; L-glucitol; L-glutamate; L-histidine; L-glutamine; L-isoleucine; L-homoserine; L-leucine; taurine; sulphite; TDP; TMP; thiamine; spermidine; stearate; spermine; sucrose; succinate; cytidine; D-fructose; cytosine; D-arabinose; tryptophol; D-glucitol; D-mannose; D-galactose; D-galacturonate; D-ribose; D-xylose; thymidine; decanoate; deoxycytidine; uracil; urea; uridine; dTTP; ergosterol; episterol; ethanol; ethanolamine; ethyl acetate; fatty acid; phenylacetaldehyde; phenethyl acetate; phosphatidate; fecosterol; formate; folic acid; FMN; fumarate; gamma-amino-gamma-cyanobutanoic acid; putrescine; pyridoxine; sn-glycero-3-phosphocholine; S-adenosyl-L-methionine; S-methyl-L-methionine; pyruvate; riboflavin; 7,8-diaminononanoate; 5-formyltetrahydrofolic acid; 5-aminolevulinate; 8-amino-7-oxononanoate; 9H-xanthine; acetaldehyde; acetate; adenine; 4-aminobenzoate; citrate; choline; ergosta-5,7,22,24(28)-tetraen-3beta-ol; 14-demethyllanosterol; bicarbonate; carbon dioxide; biotin; zymosterol; adenosine; xylitol; allantoate; allantoin; xanthosine; adenosine 3',5'-bismonophosphate; alpha-D-glucosamine 6-phosphate; trehalose; 2'-deoxyuridine; 2'-deoxyinosine; 2'-deoxyadenosine; 2'-deoxyguanosine; 2-methylbutanal; 2-isopropylmalate; nicotinate; NMN; palmitate; 2-phenylethanol; 2-oxoglutarate; 2-methylbutanol; 2-methylbutyl acetate; pectin; palmitoleate; 3-methylbutanal; oxaloacetate; ornithine; octanoate; maltose; (R)-mevalonate; (R)-pantothenate; (R,R)-2,3-butanediol; (R)-carnitine; (R)-lactate; myristoleate; N,N'-diformyldityrosine; (1->3)-beta-D-glucan; 1-acylglycerophosphocholine; 1-(sn-glycero-3-phospho)-1D-myo-inositol; (S)-malate; (S)-lactate; (S)-3-methyl-2-oxopentanoate; myo-inositol; L-phenylalanine; L-proline; L-serine; L-sorbose; L-lysine; L-methionine; laurate; lignoceric acid; L-valine.

Boundary reactions, extracellular, leaves the system: lanosterol; linoleic acid; L-tryptophan; L-tyrosine; L-threonine.

Boundary reactions, extracellular, both ways: H+; iron; sulphate; D-glucose; phosphate; sodium; H2O; ammonium; oxygen.

Boundary reactions, cytoplasm, leaves the system: biomass.